A KEGG organism pathway
Organism: Acidaminococcus fermentans (Prokaryotes > Bacteria > other Bacillota > Acidaminococcus)
Derived from the reference map by orthology, which does not show that the pathway is active here.

## Reaction sequence 1
1) Pyruvate => (S)-2-Acetolactate. (S)-2-Acetolactate + CO2 <=> 2 Pyruvate (R00226, EC 2.2.1.6). Catalysed by acetolactate synthase I/II/III large subunit: Acfer_0157, Acfer_0161; acetolactate synthase I/III small subunit: Acfer_0156, Acfer_0162.
2) (S)-2-Acetolactate <=> 3-Hydroxy-3-methyl-2-oxobutanoic acid (R05071, EC 1.1.1.86). Catalysed by ketol-acid reductoisomerase: Acfer_0158.
3) 3-Hydroxy-3-methyl-2-oxobutanoic acid => (R)-2,3-Dihydroxy-3-methylbutanoate. (R)-2,3-Dihydroxy-3-methylbutanoate + NADP+ <=> 3-Hydroxy-3-methyl-2-oxobutanoic acid + NADPH + H+ (R04440, EC 1.1.1.86). Catalysed by ketol-acid reductoisomerase: Acfer_0158.
- Alternative to steps 2-3: (S)-2-Acetolactate => (R)-2,3-Dihydroxy-3-methylbutanoate. (R)-2,3-Dihydroxy-3-methylbutanoate + NADP+ <=> (S)-2-Acetolactate + NADPH + H+ (R04439, EC 1.1.1.86). Catalysed by ketol-acid reductoisomerase: Acfer_0158.
4) (R)-2,3-Dihydroxy-3-methylbutanoate => 3-Methyl-2-oxobutanoic acid. (R)-2,3-Dihydroxy-3-methylbutanoate <=> 3-Methyl-2-oxobutanoic acid + H2O (R04441, EC 4.2.1.9). Catalysed by dihydroxy-acid dehydratase: Acfer_0078, Acfer_1425.
5) 3-Methyl-2-oxobutanoic acid <=> L-Valine. L-Valine + 2-Oxoglutarate <=> 3-Methyl-2-oxobutanoic acid + L-Glutamate (R01214, EC 2.6.1.42). Catalysed by branched-chain amino acid aminotransferase: Acfer_1385.
6) New starting compound: 2-Oxobutanoate => (S)-2-Aceto-2-hydroxybutanoate. Pyruvate + 2-Oxobutanoate <=> (S)-2-Aceto-2-hydroxybutanoate + CO2 (R08648, EC 2.2.1.6). Catalysed by acetolactate synthase I/II/III large subunit: Acfer_0157, Acfer_0161; acetolactate synthase I/III small subunit: Acfer_0156, Acfer_0162.
7) (S)-2-Aceto-2-hydroxybutanoate <=> (R)-3-Hydroxy-3-methyl-2-oxopentanoate (R05069, EC 1.1.1.86). Catalysed by ketol-acid reductoisomerase: Acfer_0158.
8) (R)-3-Hydroxy-3-methyl-2-oxopentanoate => (R)-2,3-Dihydroxy-3-methylpentanoate. (R)-2,3-Dihydroxy-3-methylpentanoate + NADP+ <=> (R)-3-Hydroxy-3-methyl-2-oxopentanoate + NADPH + H+ (R05068, EC 1.1.1.86). Catalysed by ketol-acid reductoisomerase: Acfer_0158.
9) (R)-2,3-Dihydroxy-3-methylpentanoate => (S)-3-Methyl-2-oxopentanoic acid. (R)-2,3-Dihydroxy-3-methylpentanoate <=> (S)-3-Methyl-2-oxopentanoic acid + H2O (R05070, EC 4.2.1.9). Catalysed by dihydroxy-acid dehydratase: Acfer_0078, Acfer_1425.
10) (S)-3-Methyl-2-oxopentanoic acid <=> L-Isoleucine. L-Isoleucine + 2-Oxoglutarate <=> (S)-3-Methyl-2-oxopentanoic acid + L-Glutamate (R02199, EC 2.6.1.42). Catalysed by branched-chain amino acid aminotransferase: Acfer_1385.

## Reaction sequence 2 (genes listed for only part of it)
1) L-Aspartate => 4-Phospho-L-aspartate. ATP + L-Aspartate <=> ADP + 4-Phospho-L-aspartate (R00480, EC 2.7.2.4). Catalysed by aspartate kinase: Acfer_1194.
2) 4-Phospho-L-aspartate => L-Aspartate 4-semialdehyde. L-Aspartate 4-semialdehyde + Orthophosphate + NADP+ <=> 4-Phospho-L-aspartate + NADPH + H+ (R02291, EC 1.2.1.11). Catalysed by aspartate-semialdehyde dehydrogenase: Acfer_1195.
3) L-Aspartate 4-semialdehyde => L-Homoserine. L-Homoserine + NAD+ <=> L-Aspartate 4-semialdehyde + NADH + H+ (R01773, EC 1.1.1.3). Catalysed by homoserine dehydrogenase: Acfer_1233. Alternatively: L-Homoserine + NADP+ <=> L-Aspartate 4-semialdehyde + NADPH + H+ (R01775, EC 1.1.1.3). Catalysed by homoserine dehydrogenase: Acfer_1233.
4) L-Homoserine => O-Succinyl-L-homoserine. Succinyl-CoA + L-Homoserine <=> CoA + O-Succinyl-L-homoserine (R01777, EC 2.3.1.46). Catalysed by homoserine O-succinyltransferase/O-acetyltransferase: Acfer_1731.
5) O-Succinyl-L-homoserine => L-Cystathionine. O-Succinyl-L-homoserine + L-Cysteine <=> L-Cystathionine + Succinate (R03260, EC 2.5.1.48). Catalysed by cystathionine gamma-synthase: Acfer_1763.
6) From the product of step 3: L-Homoserine => O-Phospho-L-homoserine. ATP + L-Homoserine <=> ADP + O-Phospho-L-homoserine (R01771, EC 2.7.1.39). Catalysed by homoserine kinase: Acfer_1232.
7) O-Phospho-L-homoserine => L-Cystathionine. Reaction R13363. No gene is listed for this step.
8) L-Cystathionine => L-Homocysteine. L-Cystathionine + H2O <=> L-Homocysteine + Ammonia + Pyruvate (R01286, EC 4.4.1.13). Catalysed by cysteine-S-conjugate beta-lyase: Acfer_2063.
9) L-Homocysteine => L-Methionine. 5-Methyltetrahydrofolate + L-Homocysteine <=> Tetrahydrofolate + L-Methionine (R00946, EC 2.1.1.13). Catalysed by 5-methyltetrahydrofolate--homocysteine methyltransferase: Acfer_1850.

## Reaction sequence 3
1) L-Aspartate => 4-Phospho-L-aspartate. Reaction R00480 (Acfer_1194), as in step 1 of reaction sequence 2.
2) 4-Phospho-L-aspartate => L-Aspartate 4-semialdehyde. Reaction R02291 (Acfer_1195), as in step 2 of reaction sequence 2.
3) L-Aspartate 4-semialdehyde => (2S,4S)-4-Hydroxy-2,3,4,5-tetrahydrodipicolinate. L-Aspartate 4-semialdehyde + Pyruvate <=> (2S,4S)-4-Hydroxy-2,3,4,5-tetrahydrodipicolinate + H2O (R10147, EC 4.3.3.7). Catalysed by 4-hydroxy-tetrahydrodipicolinate synthase: Acfer_1193, Acfer_2067.
4) (2S,4S)-4-Hydroxy-2,3,4,5-tetrahydrodipicolinate => 2,3,4,5-Tetrahydrodipicolinate. 2,3,4,5-Tetrahydrodipicolinate + NAD+ + H2O <=> (2S,4S)-4-Hydroxy-2,3,4,5-tetrahydrodipicolinate + NADH + H+ (R04198, EC 1.17.1.8). Catalysed by 4-hydroxy-tetrahydrodipicolinate reductase: Acfer_1196. Alternatively: 2,3,4,5-Tetrahydrodipicolinate + NADP+ + H2O <=> (2S,4S)-4-Hydroxy-2,3,4,5-tetrahydrodipicolinate + NADPH + H+ (R04199, EC 1.17.1.8). Catalysed by 4-hydroxy-tetrahydrodipicolinate reductase: Acfer_1196.
5) 2,3,4,5-Tetrahydrodipicolinate => LL-2,6-Diaminoheptanedioate. LL-2,6-Diaminoheptanedioate + 2-Oxoglutarate <=> 2,3,4,5-Tetrahydrodipicolinate + L-Glutamate + H2O (R07613, EC 2.6.1.83). Catalysed by LL-diaminopimelate aminotransferase: Acfer_0333.
6) LL-2,6-Diaminoheptanedioate <=> meso-2,6-Diaminoheptanedioate (R02735, EC 5.1.1.7). Catalysed by diaminopimelate epimerase: Acfer_0332.
7) meso-2,6-Diaminoheptanedioate => L-Lysine. meso-2,6-Diaminoheptanedioate <=> L-Lysine + CO2 (R00451, EC 4.1.1.20). Catalysed by diaminopimelate decarboxylase: Acfer_1632.

## Reaction sequence 4
1) 5-Phospho-alpha-D-ribose 1-diphosphate => 1-(5-Phospho-D-ribosyl)-ATP. 1-(5-Phospho-D-ribosyl)-ATP + Diphosphate <=> ATP + 5-Phospho-alpha-D-ribose 1-diphosphate (R01071, EC 2.4.2.17). Catalysed by ATP phosphoribosyltransferase: Acfer_0916; ATP phosphoribosyltransferase regulatory subunit: Acfer_0915.
2) 1-(5-Phospho-D-ribosyl)-ATP => Phosphoribosyl-AMP. 1-(5-Phospho-D-ribosyl)-ATP + H2O <=> Phosphoribosyl-AMP + Diphosphate (R04035, EC 3.6.1.31). Catalysed by phosphoribosyl-AMP cyclohydrolase / phosphoribosyl-ATP pyrophosphohydrolase: Acfer_0923.
3) Phosphoribosyl-AMP => 5-(5-Phospho-D-ribosylaminoformimino)-1-(5-phosphoribosyl)-imidazole-4-carboxamide. Phosphoribosyl-AMP + H2O <=> 5-(5-Phospho-D-ribosylaminoformimino)-1-(5-phosphoribosyl)-imidazole-4-carboxamide (R04037, EC 3.5.4.19). Catalysed by phosphoribosyl-AMP cyclohydrolase / phosphoribosyl-ATP pyrophosphohydrolase: Acfer_0923.
4) 5-(5-Phospho-D-ribosylaminoformimino)-1-(5-phosphoribosyl)-imidazole-4-carboxamide <=> N-(5'-Phospho-D-1'-ribulosylformimino)-5-amino-1-(5''-phospho-D-ribosyl)-4-imidazolecarboxamide (R04640, EC 5.3.1.16). Catalysed by phosphoribosylformimino-5-aminoimidazole carboxamide ribotide isomerase: Acfer_0921.
5) N-(5'-Phospho-D-1'-ribulosylformimino)-5-amino-1-(5''-phospho-D-ribosyl)-4-imidazolecarboxamide => D-erythro-1-(Imidazol-4-yl)glycerol 3-phosphate. N-(5'-Phospho-D-1'-ribulosylformimino)-5-amino-1-(5''-phospho-D-ribosyl)-4-imidazolecarboxamide + L-Glutamine <=> D-erythro-1-(Imidazol-4-yl)glycerol 3-phosphate + 1-(5'-Phosphoribosyl)-5-amino-4-imidazolecarboxamide + L-Glutamate (R04558, EC 4.3.2.10). Catalysed by imidazole glycerol-phosphate synthase subunit HisF: Acfer_0922; imidazole glycerol-phosphate synthase subunit HisH: Acfer_0920.
6) D-erythro-1-(Imidazol-4-yl)glycerol 3-phosphate => 3-(Imidazol-4-yl)-2-oxopropyl phosphate. D-erythro-1-(Imidazol-4-yl)glycerol 3-phosphate <=> 3-(Imidazol-4-yl)-2-oxopropyl phosphate + H2O (R03457, EC 4.2.1.19). Catalysed by imidazoleglycerol-phosphate dehydratase: Acfer_0919.
7) 3-(Imidazol-4-yl)-2-oxopropyl phosphate => L-Histidinol phosphate. L-Histidinol phosphate + 2-Oxoglutarate <=> 3-(Imidazol-4-yl)-2-oxopropyl phosphate + L-Glutamate (R03243, EC 2.6.1.9). Catalysed by histidinol-phosphate aminotransferase: Acfer_0918.
8) L-Histidinol phosphate => L-Histidinol. L-Histidinol phosphate + H2O <=> L-Histidinol + Orthophosphate (R03013, EC 3.1.3.15). Catalysed by histidinol-phosphatase (PHP family): Acfer_0141.
9) L-Histidinol => L-Histidinal. L-Histidinol + NAD+ <=> L-Histidinal + NADH + H+ (R03012, EC 1.1.1.23). Catalysed by histidinol dehydrogenase: Acfer_0917.
10) L-Histidinal => L-Histidine. L-Histidinal + H2O + NAD+ <=> L-Histidine + NADH + H+ (R01163, EC 1.1.1.23). Catalysed by histidinol dehydrogenase: Acfer_0917.

## Reaction sequence 5
1) Chorismate => Anthranilate. Chorismate + Ammonia <=> Anthranilate + Pyruvate + H2O (R00985, EC 4.1.3.27). Catalysed by anthranilate synthase component I: Acfer_0281; anthranilate synthase component II: Acfer_0282. Alternatively: Chorismate + L-Glutamine <=> Anthranilate + Pyruvate + L-Glutamate (R00986, EC 4.1.3.27). Catalysed by anthranilate synthase component I: Acfer_0281; anthranilate synthase component II: Acfer_0282.
2) Anthranilate => N-(5-Phospho-D-ribosyl)anthranilate. N-(5-Phospho-D-ribosyl)anthranilate + Diphosphate <=> Anthranilate + 5-Phospho-alpha-D-ribose 1-diphosphate (R01073, EC 2.4.2.18). Catalysed by anthranilate phosphoribosyltransferase: Acfer_0283.
3) N-(5-Phospho-D-ribosyl)anthranilate <=> 1-(2-Carboxyphenylamino)-1-deoxy-D-ribulose 5-phosphate (R03509, EC 5.3.1.24). Catalysed by phosphoribosylanthranilate isomerase: Acfer_0285.
4) 1-(2-Carboxyphenylamino)-1-deoxy-D-ribulose 5-phosphate => Indoleglycerol phosphate. 1-(2-Carboxyphenylamino)-1-deoxy-D-ribulose 5-phosphate <=> Indoleglycerol phosphate + CO2 + H2O (R03508, EC 4.1.1.48). Catalysed by indole-3-glycerol phosphate synthase: Acfer_0284.
5) Indoleglycerol phosphate => L-Tryptophan. L-Serine + Indoleglycerol phosphate <=> L-Tryptophan + D-Glyceraldehyde 3-phosphate + H2O (R02722, EC 4.2.1.20). Catalysed by tryptophan synthase alpha chain: Acfer_0287; tryptophan synthase beta chain: Acfer_0286.

## Reaction sequence 6 (genes listed for only part of it)
1) Glycerone phosphate <=> D-Glyceraldehyde 3-phosphate. Reaction R01015. No gene is listed for this step.
2) D-Glyceraldehyde 3-phosphate <=> 3-Phospho-D-glyceroyl phosphate. D-Glyceraldehyde 3-phosphate + Orthophosphate + NAD+ <=> 3-Phospho-D-glyceroyl phosphate + NADH + H+ (R01061, EC 1.2.1.12). Catalysed by glyceraldehyde 3-phosphate dehydrogenase (phosphorylating): Acfer_0930.
3) 3-Phospho-D-glyceroyl phosphate <=> 3-Phospho-D-glycerate. ATP + 3-Phospho-D-glycerate <=> ADP + 3-Phospho-D-glyceroyl phosphate (R01512, EC 2.7.2.3). Catalysed by phosphoglycerate kinase: Acfer_0931.
4) 3-Phospho-D-glycerate <=> 2-Phospho-D-glycerate. 2-Phospho-D-glycerate <=> 3-Phospho-D-glycerate (R01518, EC 5.4.2.12). Catalysed by 2,3-bisphosphoglycerate-independent phosphoglycerate mutase: Acfer_0932.
5) 2-Phospho-D-glycerate <=> Phosphoenolpyruvate. 2-Phospho-D-glycerate <=> Phosphoenolpyruvate + H2O (R00658, EC 4.2.1.11). Catalysed by enolase 1/2/3: Acfer_0933.
6) Phosphoenolpyruvate => Pyruvate. ATP + Pyruvate <=> ADP + Phosphoenolpyruvate (R00200, EC 2.7.1.40). Catalysed by pyruvate kinase: Acfer_0557.

## Reaction sequence 7
1) D-Fructose 6-phosphate + D-Glyceraldehyde 3-phosphate <=> D-Erythrose 4-phosphate + D-Xylulose 5-phosphate (R01067, EC 2.2.1.1). Catalysed by transketolase: Acfer_0461.
2) D-Erythrose 4-phosphate + D-Fructose 6-phosphate <=> Sedoheptulose 7-phosphate + D-Glyceraldehyde 3-phosphate. Sedoheptulose 7-phosphate + D-Glyceraldehyde 3-phosphate <=> D-Erythrose 4-phosphate + D-Fructose 6-phosphate (R08575, EC 2.2.1.2). Catalysed by transaldolase: Acfer_1397.
3) Sedoheptulose 7-phosphate + D-Glyceraldehyde 3-phosphate <=> D-Ribose 5-phosphate + D-Xylulose 5-phosphate (R01641, EC 2.2.1.1). Catalysed by transketolase: Acfer_0461.
4) D-Xylulose 5-phosphate <=> D-Ribulose 5-phosphate. D-Ribulose 5-phosphate <=> D-Xylulose 5-phosphate (R01529, EC 5.1.3.1). Catalysed by ribulose-phosphate 3-epimerase: Acfer_0318.
5) D-Ribulose 5-phosphate <=> D-Ribose 5-phosphate. D-Ribose 5-phosphate <=> D-Ribulose 5-phosphate (R01056, EC 5.3.1.6). Catalysed by ribose 5-phosphate isomerase B: Acfer_0424.

## Reaction sequence 8
1) Chorismate <=> Prephenate (R01715, EC 5.4.99.5). Catalysed by chorismate mutase: Acfer_1234; chorismate mutase / prephenate dehydratase: Acfer_1608.
2) Prephenate => Phenylpyruvate. Prephenate <=> Phenylpyruvate + H2O + CO2 (R01373, EC 4.2.1.51). Catalysed by chorismate mutase / prephenate dehydratase: Acfer_1608.
3) Phenylpyruvate => L-Phenylalanine. L-Phenylalanine + 2-Oxoglutarate <=> Phenylpyruvate + L-Glutamate (R00694, EC 2.6.1.1, 2.6.1.57, 2.6.1.9). Catalysed by aspartate aminotransferase: Acfer_0482; histidinol-phosphate aminotransferase: Acfer_0918; aromatic-amino-acid transaminase: Acfer_0480; aspartate aminotransferase: Acfer_0715.

## Reaction sequence 9
1) Chorismate => Prephenate. Reaction R01715 (Acfer_1234, Acfer_1608), as in step 1 of reaction sequence 8.
2) Prephenate => 3-(4-Hydroxyphenyl)pyruvate. Prephenate + NAD+ <=> 3-(4-Hydroxyphenyl)pyruvate + CO2 + NADH + H+ (R01728, EC 1.3.1.12). Catalysed by prephenate dehydrogenase: Acfer_1612.
3) 3-(4-Hydroxyphenyl)pyruvate => L-Tyrosine. L-Tyrosine + 2-Oxoglutarate <=> 3-(4-Hydroxyphenyl)pyruvate + L-Glutamate (R00734, EC 2.6.1.1, 2.6.1.57, 2.6.1.9). Catalysed by aspartate aminotransferase: Acfer_0482; histidinol-phosphate aminotransferase: Acfer_0918; aromatic-amino-acid transaminase: Acfer_0480; aspartate aminotransferase: Acfer_0715.

## Reaction sequence 10
1) L-Glutamate => L-Glutamyl 5-phosphate. ATP + L-Glutamate <=> ADP + L-Glutamyl 5-phosphate (R00239, EC 2.7.2.11). Catalysed by glutamate 5-kinase: Acfer_0228.
2) L-Glutamyl 5-phosphate => L-Glutamate 5-semialdehyde. L-Glutamate 5-semialdehyde + Orthophosphate + NADP+ <=> L-Glutamyl 5-phosphate + NADPH + H+ (R03313, EC 1.2.1.41). Catalysed by glutamate-5-semialdehyde dehydrogenase: Acfer_0229.
3) L-Glutamate 5-semialdehyde => (S)-1-Pyrroline-5-carboxylate. L-Glutamate 5-semialdehyde <=> (S)-1-Pyrroline-5-carboxylate + H2O (R03314). Non-enzymatic.
4) (S)-1-Pyrroline-5-carboxylate => L-Proline. L-Proline + NADP+ <=> (S)-1-Pyrroline-5-carboxylate + NADPH + H+ (R01251, EC 1.5.1.2). Catalysed by pyrroline-5-carboxylate reductase: Acfer_0981.

## Reaction sequence 11
1) Carbamoyl phosphate + L-Ornithine => L-Citrulline. Carbamoyl phosphate + L-Ornithine <=> Orthophosphate + L-Citrulline (R01398, EC 2.1.3.3). Catalysed by ornithine carbamoyltransferase: Acfer_0597.
2) L-Citrulline + L-Aspartate => N-(L-Arginino)succinate. ATP + L-Citrulline + L-Aspartate <=> AMP + Diphosphate + N-(L-Arginino)succinate (R01954, EC 6.3.4.5). Catalysed by argininosuccinate synthase: Acfer_0598.
3) N-(L-Arginino)succinate => L-Arginine + Fumarate. N-(L-Arginino)succinate <=> Fumarate + L-Arginine (R01086, EC 4.3.2.1). Catalysed by argininosuccinate lyase: Acfer_0599.

## Reaction sequence 12
1) L-Serine => O-Acetyl-L-serine. L-Serine + Acetyl-CoA <=> O-Acetyl-L-serine + CoA (R00586, EC 2.3.1.30). Catalysed by serine O-acetyltransferase: Acfer_0572, Acfer_1796.
2) O-Acetyl-L-serine + Hydrogen sulfide => L-Cysteine. O-Acetyl-L-serine + Hydrogen sulfide <=> L-Cysteine + Acetate (R00897, EC 2.5.1.47). Catalysed by cysteine synthase: Acfer_1797.

## Reaction sequence 13 (genes listed for only part of it)
1) L-Aspartate => 4-Phospho-L-aspartate. Reaction R00480 (Acfer_1194), as in step 1 of reaction sequence 2.
2) 4-Phospho-L-aspartate => L-Aspartate 4-semialdehyde. Reaction R02291 (Acfer_1195), as in step 2 of reaction sequence 2.
3) L-Aspartate 4-semialdehyde => (2S,4S)-4-Hydroxy-2,3,4,5-tetrahydrodipicolinate. Reaction R10147 (Acfer_1193, Acfer_2067), as in step 3 of reaction sequence 3.
4) (2S,4S)-4-Hydroxy-2,3,4,5-tetrahydrodipicolinate => 2,3,4,5-Tetrahydrodipicolinate. Reaction R04198 (Acfer_1196), as in step 4 of reaction sequence 3. Alternatively: Reaction R04199 (Acfer_1196), as in step 4 of reaction sequence 3.
5) 2,3,4,5-Tetrahydrodipicolinate => N-Succinyl-2-L-amino-6-oxoheptanedioate. Reaction R04365. No gene is listed for this step.
6) N-Succinyl-2-L-amino-6-oxoheptanedioate => N-Succinyl-LL-2,6-diaminoheptanedioate. N-Succinyl-LL-2,6-diaminoheptanedioate + 2-Oxoglutarate <=> N-Succinyl-2-L-amino-6-oxoheptanedioate + L-Glutamate (R04475, EC 2.6.1.17). Catalysed by acetylornithine/N-succinyldiaminopimelate aminotransferase: Acfer_0596.
7) N-Succinyl-LL-2,6-diaminoheptanedioate => LL-2,6-Diaminoheptanedioate. N-Succinyl-LL-2,6-diaminoheptanedioate + H2O <=> Succinate + LL-2,6-Diaminoheptanedioate (R02734, EC 3.5.1.18). Catalysed by succinyl-diaminopimelate desuccinylase: Acfer_1590.
8) LL-2,6-Diaminoheptanedioate => meso-2,6-Diaminoheptanedioate. Reaction R02735 (Acfer_0332), as in step 6 of reaction sequence 3.
9) meso-2,6-Diaminoheptanedioate => L-Lysine. Reaction R00451 (Acfer_1632), as in step 7 of reaction sequence 3.

## Reaction sequence 14 (genes listed for only part of it)
1) Phosphoenolpyruvate + D-Erythrose 4-phosphate => 2-Dehydro-3-deoxy-D-arabino-heptonate 7-phosphate. Phosphoenolpyruvate + D-Erythrose 4-phosphate + H2O <=> 2-Dehydro-3-deoxy-D-arabino-heptonate 7-phosphate + Orthophosphate (R01826, EC 2.5.1.54). Catalysed by 3-deoxy-7-phosphoheptulonate synthase: Acfer_0908; 3-deoxy-7-phosphoheptulonate synthase: Acfer_1613.
2) 2-Dehydro-3-deoxy-D-arabino-heptonate 7-phosphate => 3-Dehydroquinate. 2-Dehydro-3-deoxy-D-arabino-heptonate 7-phosphate <=> 3-Dehydroquinate + Orthophosphate (R03083, EC 4.2.3.4). Catalysed by 3-dehydroquinate synthase: Acfer_1611.
3) 3-Dehydroquinate => 3-Dehydroshikimate. 3-Dehydroquinate <=> 3-Dehydroshikimate + H2O (R03084, EC 4.2.1.10). Catalysed by 3-dehydroquinate dehydratase I: Acfer_0294.
4) 3-Dehydroshikimate => Shikimate. Reaction R02413. No gene is listed for this step.
5) Shikimate => Shikimate 3-phosphate. ATP + Shikimate <=> ADP + Shikimate 3-phosphate (R02412, EC 2.7.1.71). Catalysed by shikimate kinase: Acfer_1606.
6) Shikimate 3-phosphate => 5-O-(1-Carboxyvinyl)-3-phosphoshikimate. Phosphoenolpyruvate + Shikimate 3-phosphate <=> Orthophosphate + 5-O-(1-Carboxyvinyl)-3-phosphoshikimate (R03460, EC 2.5.1.19). Catalysed by 3-phosphoshikimate 1-carboxyvinyltransferase: Acfer_1610.
7) 5-O-(1-Carboxyvinyl)-3-phosphoshikimate => Chorismate. 5-O-(1-Carboxyvinyl)-3-phosphoshikimate <=> Chorismate + Orthophosphate (R01714, EC 4.2.3.5). Catalysed by chorismate synthase: Acfer_1609.

## Reaction sequence 15 (genes listed for only part of it)
1) L-Glutamate => N-Acetyl-L-glutamate. Reaction R00259. No gene is listed for this step.
2) N-Acetyl-L-glutamate => N-Acetyl-L-glutamate 5-phosphate. ATP + N-Acetyl-L-glutamate <=> ADP + N-Acetyl-L-glutamate 5-phosphate (R02649, EC 2.7.2.8). Catalysed by acetylglutamate kinase: Acfer_0595.
3) N-Acetyl-L-glutamate 5-phosphate => N-Acetyl-L-glutamate 5-semialdehyde. N-Acetyl-L-glutamate 5-semialdehyde + Orthophosphate + NADP+ <=> N-Acetyl-L-glutamate 5-phosphate + NADPH + H+ (R03443, EC 1.2.1.38). Catalysed by N-acetyl-gamma-glutamyl-phosphate reductase: Acfer_0785.
4) N-Acetyl-L-glutamate 5-semialdehyde => N-Acetylornithine. N-Acetylornithine + 2-Oxoglutarate <=> N-Acetyl-L-glutamate 5-semialdehyde + L-Glutamate (R02283, EC 2.6.1.11). Catalysed by acetylornithine/N-succinyldiaminopimelate aminotransferase: Acfer_0596.
5) N-Acetylornithine + Carbamoyl phosphate => N-Acetyl-L-citrulline. Reaction R07245. No gene is listed for this step.
6) N-Acetyl-L-citrulline => L-Citrulline. Reaction R09107. No gene is listed for this step.
7) L-Citrulline + L-Aspartate => N-(L-Arginino)succinate. Reaction R01954 (Acfer_0598), as in step 2 of reaction sequence 11.
8) N-(L-Arginino)succinate => L-Arginine + Fumarate. Reaction R01086 (Acfer_0599), as in step 3 of reaction sequence 11.

## Reaction sequence 16 (genes listed for only part of it)
1) Oxaloacetate + Acetyl-CoA => Citrate. Reaction R00351. No gene is listed for this step.
2) Citrate => Isocitrate. Citrate <=> cis-Aconitate + H2O (R01325, EC 4.2.1.3). Catalysed by aconitate hydratase: Acfer_0096, Acfer_0631, Acfer_1971, Acfer_1973. Then: Isocitrate <=> cis-Aconitate + H2O (R01900, EC 4.2.1.3). Catalysed by aconitate hydratase: Acfer_0096, Acfer_0631, Acfer_1971, Acfer_1973. Alternatively: Citrate <=> Isocitrate (R01324, EC 4.2.1.3). Catalysed by aconitate hydratase: Acfer_0096, Acfer_0631, Acfer_1971, Acfer_1973.
3) Isocitrate => 2-Oxoglutarate. Isocitrate + NADP+ <=> Oxalosuccinate + NADPH + H+ (R01899, EC 1.1.1.42). Catalysed by isocitrate dehydrogenase: Acfer_0606. Then: Oxalosuccinate <=> 2-Oxoglutarate + CO2 (R00268, EC 1.1.1.42). Catalysed by isocitrate dehydrogenase: Acfer_0606. Alternatively: Isocitrate + NADP+ <=> 2-Oxoglutarate + CO2 + NADPH + H+ (R00267, EC 1.1.1.42). Catalysed by isocitrate dehydrogenase: Acfer_0606. Alternatively: Isocitrate + NAD+ <=> 2-Oxoglutarate + CO2 + NADH + H+ (R00709, EC 1.1.1.41). Catalysed by isocitrate dehydrogenase (NAD+): Acfer_1968.

## Reaction sequence 17 (genes listed for only part of it)
1) Pyruvate => (R)-2-Methylmalate. Reaction R07399. No gene is listed for this step.
2) (R)-2-Methylmalate => 2-Methylmaleate. (R)-2-Methylmalate <=> 2-Methylmaleate + H2O (R03896, EC 4.2.1.35). Catalysed by 3-isopropylmalate/(R)-2-methylmalate dehydratase large subunit: Acfer_0152; 3-isopropylmalate/(R)-2-methylmalate dehydratase small subunit: Acfer_0153.
3) 2-Methylmaleate => D-erythro-3-Methylmalate. 2-Methylmaleate + H2O <=> D-erythro-3-Methylmalate (R03898, EC 4.2.1.35). Catalysed by 3-isopropylmalate/(R)-2-methylmalate dehydratase large subunit: Acfer_0152; 3-isopropylmalate/(R)-2-methylmalate dehydratase small subunit: Acfer_0153.
4) D-erythro-3-Methylmalate => 2-Oxobutanoate. 2-Oxobutanoate + CO2 + NADH + H+ <=> D-erythro-3-Methylmalate + NAD+ (R00994, EC 1.1.1.85). Catalysed by 3-isopropylmalate dehydrogenase: Acfer_0154.

## Reaction sequence 18 (genes listed for only part of it)
1) L-Methionine => S-Adenosyl-L-methionine. Orthophosphate + Diphosphate + S-Adenosyl-L-methionine <=> ATP + L-Methionine + H2O (R00177, EC 2.5.1.6). Catalysed by S-adenosylmethionine synthetase: Acfer_0308.
2) S-Adenosyl-L-methionine => S-Adenosyl-L-homocysteine. Reaction R10404. No gene is listed for this step.
3) S-Adenosyl-L-homocysteine => S-Ribosyl-L-homocysteine. S-Adenosyl-L-homocysteine + H2O <=> S-Ribosyl-L-homocysteine + Adenine (R00194, EC 3.2.2.9). Catalysed by adenosylhomocysteine nucleosidase: Acfer_1486.
4) S-Ribosyl-L-homocysteine => L-Homocysteine. S-Ribosyl-L-homocysteine <=> (S)-4,5-Dihydroxypentane-2,3-dione + L-Homocysteine (R01291, EC 4.4.1.21). Catalysed by S-ribosylhomocysteine lyase: Acfer_0124.
5) L-Homocysteine => L-Cystathionine. Reaction R10305. No gene is listed for this step.
6) L-Cystathionine => L-Cysteine. Reaction R01001. No gene is listed for this step.

## Reaction sequence 19 (genes listed for only part of it)
1) 3-Phospho-D-glycerate <=> 3-Phosphonooxypyruvate. 3-Phospho-D-glycerate + NAD+ <=> 3-Phosphonooxypyruvate + NADH + H+ (R01513, EC 1.1.1.95). Catalysed by D-3-phosphoglycerate dehydrogenase / 2-oxoglutarate reductase: Acfer_0068, Acfer_0073, Acfer_2029, Acfer_2034.
2) 3-Phosphonooxypyruvate <=> O-Phospho-L-serine. O-Phospho-L-serine + 2-Oxoglutarate <=> 3-Phosphonooxypyruvate + L-Glutamate (R04173, EC 2.6.1.52). Catalysed by phosphoserine aminotransferase: Acfer_0221.
3) O-Phospho-L-serine => L-Serine. Reaction R00582. No gene is listed for this step.

## Reaction sequence 20 (genes listed for only part of it)
1) D-Ribulose 5-phosphate + Formaldehyde <=> D-arabino-Hex-3-ulose 6-phosphate. Reaction R05338. No gene is listed for this step.
2) D-arabino-Hex-3-ulose 6-phosphate <=> D-Fructose 6-phosphate. Reaction R05339. No gene is listed for this step.
3) D-Fructose 6-phosphate <=> D-Fructose 1,6-bisphosphate. ATP + D-Fructose 6-phosphate <=> ADP + D-Fructose 1,6-bisphosphate (R00756, EC 2.7.1.11). Catalysed by ATP-dependent phosphofructokinase / diphosphate-dependent phosphofructokinase: Acfer_0254.
4) D-Fructose 1,6-bisphosphate <=> D-Glyceraldehyde 3-phosphate. D-Fructose 1,6-bisphosphate <=> Glycerone phosphate + D-Glyceraldehyde 3-phosphate (R01068, EC 4.1.2.13). Catalysed by fructose-bisphosphate aldolase, class II: Acfer_0998.

## Further reactions
- L-2-Amino-6-oxoheptanedioate => meso-2,6-Diaminoheptanedioate. meso-2,6-Diaminoheptanedioate + NADP+ + H2O <=> L-2-Amino-6-oxoheptanedioate + Ammonia + NADPH + H+ (R02755, EC 1.4.1.16). Catalysed by diaminopimelate dehydrogenase: Acfer_0990.
- L-Threonine => 2-Oxobutanoate. L-Threonine <=> 2-Oxobutanoate + Ammonia (R00996, EC 4.3.1.19). Catalysed by threonine dehydratase: Acfer_1447.
- O-Phospho-L-homoserine => L-Threonine. O-Phospho-L-homoserine + H2O <=> L-Threonine + Orthophosphate (R01466, EC 4.2.3.1). Catalysed by threonine synthase: Acfer_1533.
- Prephenate => L-Arogenate. Oxaloacetate + L-Arogenate <=> L-Aspartate + Prephenate (R01731, EC 2.6.1.57). Catalysed by aromatic-amino-acid transaminase: Acfer_0480.
- L-Arogenate => L-Phenylalanine. L-Arogenate <=> L-Phenylalanine + H2O + CO2 (R00691, EC 4.2.1.51). Catalysed by chorismate mutase / prephenate dehydratase: Acfer_1608.
- D-Ribose 5-phosphate => 5-Phospho-alpha-D-ribose 1-diphosphate. ATP + D-Ribose 5-phosphate <=> AMP + 5-Phospho-alpha-D-ribose 1-diphosphate (R01049, EC 2.7.6.1). Catalysed by ribose-phosphate pyrophosphokinase: Acfer_1445.
- 3-Methyl-2-oxobutanoic acid => alpha-Isopropylmalate. alpha-Isopropylmalate + CoA <=> Acetyl-CoA + 3-Methyl-2-oxobutanoic acid + H2O (R01213, EC 2.3.3.13). Catalysed by 2-isopropylmalate synthase: Acfer_1341.
- alpha-Isopropylmalate => (2R,3S)-3-Isopropylmalate. (2R,3S)-3-Isopropylmalate <=> alpha-Isopropylmalate (R10170, EC 4.2.1.33). Catalysed by 3-isopropylmalate/(R)-2-methylmalate dehydratase large subunit: Acfer_0152; 3-isopropylmalate/(R)-2-methylmalate dehydratase small subunit: Acfer_0153.
- (2R,3S)-3-Isopropylmalate => 4-Methyl-2-oxopentanoate. (2R,3S)-3-Isopropylmalate + NAD+ <=> 4-Methyl-2-oxopentanoate + CO2 + NADH + H+ (R10052, EC 1.1.1.85). Catalysed by 3-isopropylmalate dehydrogenase: Acfer_0154.
- L-Aspartate <=> Oxaloacetate. L-Aspartate + 2-Oxoglutarate <=> Oxaloacetate + L-Glutamate (R00355, EC 2.6.1.1). Catalysed by aspartate aminotransferase: Acfer_0482; aspartate aminotransferase: Acfer_0715.
- L-Glutamate => L-Glutamine. ATP + L-Glutamate + Ammonia <=> ADP + Orthophosphate + L-Glutamine (R00253, EC 6.3.1.2). Catalysed by glutamine synthetase: Acfer_1586.
- L-Glutamine => L-Glutamate. 2 L-Glutamate + NADP+ <=> L-Glutamine + 2-Oxoglutarate + NADPH + H+ (R00114, EC 1.4.1.13). Catalysed by glutamate synthase (NADPH) small chain: Acfer_1327, Acfer_2057.
- L-Threonine <=> Glycine. L-Threonine <=> Glycine + Acetaldehyde (R00751, EC 4.1.2.48). Catalysed by threonine aldolase: Acfer_0673.
- Glycine <=> L-Serine. 5,10-Methylenetetrahydrofolate + Glycine + H2O <=> Tetrahydrofolate + L-Serine (R00945, EC 2.1.2.1). Catalysed by glycine hydroxymethyltransferase: Acfer_0426.
- L-Serine => Pyruvate. L-Serine <=> Pyruvate + Ammonia (R00220, EC 4.3.1.17, 4.3.1.19). Catalysed by L-serine dehydratase: Acfer_0415, Acfer_0416; threonine dehydratase: Acfer_1447.
- (S)-1-Pyrroline-5-carboxylate => L-Proline. L-Proline + NAD+ <=> (S)-1-Pyrroline-5-carboxylate + NADH + H+ (R01248, EC 1.5.1.2). Catalysed by pyrroline-5-carboxylate reductase: Acfer_0981.
- O-Phospho-L-serine => L-Cysteine. O-Phospho-L-serine + Hydrogen sulfide <=> L-Cysteine + Orthophosphate (R07274, EC 2.5.1.47). Catalysed by cysteine synthase: Acfer_1797.
- L-Histidinol => L-Histidine. L-Histidinol + 2 NAD+ + H2O <=> L-Histidine + 2 NADH + 2 H+ (R01158, EC 1.1.1.23). Catalysed by histidinol dehydrogenase: Acfer_0917.
- L-Leucine <=> 4-Methyl-2-oxopentanoate. L-Leucine + 2-Oxoglutarate <=> 4-Methyl-2-oxopentanoate + L-Glutamate (R01090, EC 2.6.1.42). Catalysed by branched-chain amino acid aminotransferase: Acfer_1385.

The pathway described above: Biosynthesis of amino acids - Acidaminococcus fermentans
KEGG pathway afn01230
Class: Pathway map

This map presents a modular architecture of the biosynthesis pathways of twenty amino acids, which may be viewed as consisting of the core part and its extensions. The core part is the KEGG module for conversion of three-carbon compounds from glyceraldehyde-3P to pyruvate, together with the pathways around serine and glycine. This KEGG module is the most conserved one in the KEGG MODULE database and is found in almost all the completely sequenced genomes. The extensions are the pathways containing the reaction modules RM001, RM033, RM032, and RM002 for biosynthesis of branched-chain amino acids (left) and basic amino acids (bottom), and the pathways for biosynthesis of histidine and aromatic amino acids (top right). It is interesting to note that the so-called essential amino acids that cannot be synthesized in human and other organisms generally appear in these extensions. Furthermore, the bottom extension of basic amino acids appears to be most divergent containing multiple pathways for lysine biosynthesis and multiple gene sets for arginine biosynthesis.

## Modules complete in this genome
- Lysine biosynthesis, DAP dehydrogenase pathway, aspartate => lysine (M00526)
- Lysine biosynthesis, DAP aminotransferase pathway, aspartate => lysine (M00527)
- Valine/isoleucine biosynthesis, pyruvate => valine / 2-oxobutanoate => isoleucine (M00019)
- Cysteine biosynthesis, serine => cysteine (M00021)
- Tryptophan biosynthesis, chorismate => tryptophan (M00023)
- Phenylalanine biosynthesis, chorismate => phenylpyruvate => phenylalanine (M00024)
- Tyrosine biosynthesis, chorismate => HPP => tyrosine (M00025)
- Histidine biosynthesis, PRPP => histidine (M00026)
- Glycolysis, core module involving three-carbon compounds (M00002)
- PRPP biosynthesis, ribose-5P => PRPP (M00005)
- Pentose phosphate pathway, non-oxidative phase, fructose-6P => ribose-5P (M00007)
- Proline biosynthesis, glutamate => proline (M00015)
- Methionine biosynthesis, aspartate => homoserine => methionine (M00017)
- Threonine biosynthesis, aspartate => homoserine => threonine (M00018)
- Isoleucine biosynthesis, threonine => 2-oxobutanoate => isoleucine (M00570)
- Leucine biosynthesis, 2-oxoisovalerate => 2-oxoisocaproate (M00432)
- Arginine biosynthesis, ornithine => arginine (M00844)
